One subsystem of bin5.mdl (vicru93/Community-scale-metabolic-modelling-in-AD), a genome-scale metabolic model of an organism or community that the file does not name: 3 reactions and 2 genes.
The model file names no subsystems; reactions are grouped by the subsystem or pathway that their identifiers have in BiGG, VMH, KEGG or MetaCyc, so a group may be only a fragment of its pathway.

- H2O + TTP → PPi + 2 H+ + dTMP in the cytosol. Nucleoside triphosphate pyrophosphorylase (dttp) (EC 3.6.1.-), encoded by bin5_SPAdes_re-assembly_contigs.fa_assembly.RAST.CDS.2639 and bin5_SPAdes_re-assembly_contigs.fa_assembly.RAST.CDS.2639_mRNA.
- H2O + ATP + H+ → NH3 + ITP in the cytosol. ATP aminohydrolase (EC 3.5.4.18), no gene assigned.
- glutaredoxin (reduced) + CDP → glutaredoxin (oxidized) + H2O + dCDP in the cytosol. ribonucleoside-diphosphate reductase (CDP) (glutaredoxin), no gene assigned.

Genes: bin5_SPAdes_re-assembly_contigs.fa_assembly.RAST.CDS.2639, bin5_SPAdes_re-assembly_contigs.fa_assembly.RAST.CDS.2639_mRNA

Subsystem: Nucleotide Salvage Pathway